AGORA2 Escherichia coli P0298942 6: Transport, periplasmatic (part 3 of 5)
Organism: Escherichia coli P0298942 6
1146 reactions.

452. Etravarine Dihydroxylated (M4, M5, M6) diffusion extracellular to periplasm
   Etravarine Dihydroxylated (M4, M5, M6) [extracellular space] ⇌ Etravarine Dihydroxylated (M4, M5, M6) [periplasm]

453. Dihydroxyvoriconazole Glucuronide diffusion extracellular to periplasm
   Dihydroxyvoriconazole Glucuronide [extracellular space] ⇌ Dihydroxyvoriconazole Glucuronide [periplasm]

454. Glucuronate transport in via proton symport Dihydroxyvoriconazole Glucuronide, periplasmatic
   Dihydroxyvoriconazole Glucuronide [periplasm] + H+ [periplasm] → Dihydroxyvoriconazole Glucuronide [cytosol] + H+ [cytosol]

455. beta-glucuronidase reaction product export Dihydroxyvoriconazole, periplasmatic
   Dihydroxyvoriconazole [cytosol] → Dihydroxyvoriconazole [periplasm]

456. Dihydroxyvoriconazole diffusion extracellular to periplasm
   Dihydroxyvoriconazole [extracellular space] ⇌ Dihydroxyvoriconazole [periplasm]

457. 2-deoxy-D-ribose diffusion extracellular to periplasm
   2-deoxy-D-ribose [extracellular space] ⇌ 2-deoxy-D-ribose [periplasm]

458. Deoxyribose transport via ABC system, periplasmatic
   ATP [cytosol] + 2-deoxy-D-ribose [periplasm] + H2O [cytosol] → ADP [cytosol] + 2-deoxy-D-ribose [cytosol] + H+ [cytosol] + phosphate [cytosol]

459. Deoxyuridine diffusion extracellular to periplasm
   Deoxyuridine [extracellular space] ⇌ Deoxyuridine [periplasm]

460. deoxyuridine transport in via proton symport, periplasmatic
   Deoxyuridine [periplasm] + H+ [periplasm] → Deoxyuridine [cytosol] + H+ [cytosol]

461. Dextrorphan O-Glucuronide diffusion extracellular to periplasm
   Dextrorphan O-Glucuronide [extracellular space] ⇌ Dextrorphan O-Glucuronide [periplasm]

462. Glucuronate transport in via proton symport Dextrorphan O-Glucuronide, periplasmatic
   Dextrorphan O-Glucuronide [periplasm] + H+ [periplasm] → Dextrorphan O-Glucuronide [cytosol] + H+ [cytosol]

463. beta-glucuronidase reaction product export Dextrorphan, periplasmatic
   Dextrorphan [cytosol] → Dextrorphan [periplasm]

464. Dextrorphan diffusion extracellular to periplasm
   Dextrorphan [extracellular space] ⇌ Dextrorphan [periplasm]

465. Efavirenz Glucuronide diffusion extracellular to periplasm
   Efavirenz Glucuronide [extracellular space] ⇌ Efavirenz Glucuronide [periplasm]

466. Glucuronate transport in via proton symport Efavirenz Glucuronide, periplasmatic
   Efavirenz Glucuronide [periplasm] + H+ [periplasm] → Efavirenz Glucuronide [cytosol] + H+ [cytosol]

467. beta-glucuronidase reaction product export Efavirenz, periplasmatic
   Efavirenz [cytosol] → Efavirenz [periplasm]

468. Efavirenz diffusion extracellular to periplasm
   Efavirenz [extracellular space] ⇌ Efavirenz [periplasm]

469. Eltrombopag Glucuronide (M2) diffusion extracellular to periplasm
   Eltrombopag Glucuronide (M2) [extracellular space] ⇌ Eltrombopag Glucuronide (M2) [periplasm]

470. Glucuronate transport in via proton symport Eltrombopag Glucuronide (M2), periplasmatic
   Eltrombopag Glucuronide (M2) [periplasm] + H+ [periplasm] → Eltrombopag Glucuronide (M2) [cytosol] + H+ [cytosol]

471. Eltrombopag M3 (Glucuronide Conjugate) diffusion extracellular to periplasm
   Eltrombopag M3 (Glucuronide Conjugate) [extracellular space] ⇌ Eltrombopag M3 (Glucuronide Conjugate) [periplasm]

472. Glucuronate transport in via proton symport Eltrombopag M3 (Glucuronide Conjugate), periplasmatic
   Eltrombopag M3 (Glucuronide Conjugate) [periplasm] + H+ [periplasm] → Eltrombopag M3 (Glucuronide Conjugate) [cytosol] + H+ [cytosol]

473. Eltrombopag M4 (Glucuronide Conjugate) diffusion extracellular to periplasm
   Eltrombopag M4 (Glucuronide Conjugate) [extracellular space] ⇌ Eltrombopag M4 (Glucuronide Conjugate) [periplasm]

474. Glucuronate transport in via proton symport Eltrombopag M4 (Glucuronide Conjugate), periplasmatic
   Eltrombopag M4 (Glucuronide Conjugate) [periplasm] + H+ [periplasm] → Eltrombopag M4 (Glucuronide Conjugate) [cytosol] + H+ [cytosol]

475. beta-glucuronidase reaction product export Eltrombopag, periplasmatic
   Eltrombopag [cytosol] → Eltrombopag [periplasm]

476. Eltrombopag diffusion extracellular to periplasm
   Eltrombopag [extracellular space] ⇌ Eltrombopag [periplasm]

477. 17beta-estradiol 3-glucosiduronic acid diffusion extracellular to periplasm
   17beta-estradiol 3-glucosiduronic acid [extracellular space] ⇌ 17beta-estradiol 3-glucosiduronic acid [periplasm]

478. Glucuronate transport in via proton symport estradiol-17-glucuronide, periplasmatic
   17beta-estradiol 3-glucosiduronic acid [periplasm] + H+ [periplasm] → 17beta-estradiol 3-glucosiduronic acid [cytosol] + H+ [cytosol]

479. beta-glucuronidase reaction product export estradiol, periplasmatic
   Estradiol c [cytosol] → Estradiol c [periplasm]

480. estradiol diffusion extracellular to periplasm
   Estradiol c [extracellular space] ⇌ Estradiol c [periplasm]

481. 16-Glucuronide-estriol diffusion extracellular to periplasm
   16-Glucuronide-estriol [extracellular space] ⇌ 16-Glucuronide-estriol [periplasm]

482. Glucuronate transport in via proton symport estriol-16-glucuronide, periplasmatic
   16-Glucuronide-estriol [periplasm] + H+ [periplasm] → 16-Glucuronide-estriol [cytosol] + H+ [cytosol]

483. beta-glucuronidase reaction product export estriol, periplasmatic
   Estriol c [cytosol] → Estriol c [periplasm]

484. estriol diffusion extracellular to periplasm
   Estriol c [extracellular space] ⇌ Estriol c [periplasm]

485. estrone 3-glucosiduronic acid diffusion extracellular to periplasm
   estrone 3-glucosiduronic acid [extracellular space] ⇌ estrone 3-glucosiduronic acid [periplasm]

486. Glucuronate transport in via proton symport Estrone-3-glucuronide, periplasmatic
   estrone 3-glucosiduronic acid [periplasm] + H+ [periplasm] → estrone 3-glucosiduronic acid [cytosol] + H+ [cytosol]

487. estrone diffusion extracellular to periplasm
   Estrone cytosol [extracellular space] ⇌ Estrone cytosol [periplasm]

488. beta-glucuronidase reaction product export estrone, periplasmatic
   Estrone cytosol [cytosol] → Estrone cytosol [periplasm]

489. etha[c] diffusion extracellular to periplasm
   Ethanolamine [extracellular space] ⇌ Ethanolamine [periplasm]

490. Ethanolamine transport in via proton symport, periplasmatic
   Ethanolamine [periplasm] + H+ [periplasm] → Ethanolamine [cytosol] + H+ [cytosol]

491. ethanesulfonate diffusion extracellular to periplasm
   ethanesulfonate [extracellular space] ⇌ ethanesulfonate [periplasm]

492. ethanesulfonate transport via ABC system, periplasmatic
   ATP [cytosol] + ethanesulfonate [periplasm] + H2O [cytosol] → ADP [cytosol] + ethanesulfonate [cytosol] + H+ [cytosol] + phosphate [cytosol]

493. ethanol diffusion extracellular to periplasm
   Ethanol [extracellular space] ⇌ Ethanol [periplasm]

494. ethanol reversible transport via proton symport, periplasmatic
   Ethanol [periplasm] + H+ [periplasm] ⇌ Ethanol [cytosol] + H+ [cytosol]

495. Ezetimibe Glucuronide diffusion extracellular to periplasm
   Ezetimibe Glucuronide [extracellular space] ⇌ Ezetimibe Glucuronide [periplasm]

496. Glucuronate transport in via proton symport Ezetimibe Glucuronide, periplasmatic
   Ezetimibe Glucuronide [periplasm] + H+ [periplasm] → Ezetimibe Glucuronide [cytosol] + H+ [cytosol]

497. beta-glucuronidase reaction product export Ezetimibe, periplasmatic
   Ezetimibe [cytosol] → Ezetimibe [periplasm]

498. Ezetimibe diffusion extracellular to periplasm
   Ezetimibe [extracellular space] ⇌ Ezetimibe [periplasm]

499. formaldehyde diffusion extracellular to periplasm
   formaldehyde [extracellular space] ⇌ formaldehyde [periplasm]

500. Free Diffusion, periplasmatic
   formaldehyde [periplasm] ⇌ formaldehyde [cytosol]

501. 5-Fluorocytosine diffusion extracellular to periplasm
   5-Fluorocytosine [extracellular space] ⇌ 5-Fluorocytosine [periplasm]

502. 5-fluorocytosine transport via Faciliated Diffusion, periplasmatic
   5-Fluorocytosine [periplasm] ⇌ 5-Fluorocytosine [cytosol]

503. Fe2+ diffusion extracellular to periplasm
   Fe2+ [extracellular space] ⇌ Fe2+ [periplasm]

504. iron (II) transport via ABC system, periplasmatic
   ATP [cytosol] + Fe2+ [periplasm] + H2O [cytosol] → ADP [cytosol] + Fe2+ [cytosol] + H+ [cytosol] + phosphate [cytosol]

505. Fe3+ diffusion extracellular to periplasm
   Fe3+ [extracellular space] ⇌ Fe3+ [periplasm]

506. iron (III) transport via ABC system, periplasmatic, EC 3.6.3.30
   ATP [cytosol] + Fe3+ [periplasm] + H2O [cytosol] → ADP [cytosol] + Fe3+ [cytosol] + H+ [cytosol] + phosphate [cytosol]

507. iron III transport, periplasmatic
   Fe3+ [periplasm] → Fe3+ [cytosol]

508. Ferrichrome diffusion extracellular to periplasm
   Ferrichrome [extracellular space] ⇌ Ferrichrome [periplasm]

509. Ferrichrome transport via ABC module, periplasmatic, EC 3.6.3.34
   ATP [cytosol] + Ferrichrome [periplasm] + H2O [cytosol] → ADP [cytosol] + Ferrichrome [cytosol] + H+ [cytosol] + phosphate [cytosol]

510. Folate secretion, periplasmatic
   Folate [cytosol] → Folate [periplasm]

511. Folate diffusion extracellular to periplasm
   Folate [extracellular space] ⇌ Folate [periplasm]

512. Formate diffusion extracellular to periplasm
   Formate [extracellular space] ⇌ Formate [periplasm]

513. formate transport in via proton symport, periplasmatic
   Formate [periplasm] + H+ [periplasm] ⇌ Formate [cytosol] + H+ [cytosol]

514. D-Fructuronate diffusion extracellular to periplasm
   D-Fructuronate [extracellular space] ⇌ D-Fructuronate [periplasm]

515. D-fructuronate transport via proton symport, reversible, periplasmatic
   D-Fructuronate [periplasm] + H+ [periplasm] ⇌ D-Fructuronate [cytosol] + H+ [cytosol]

516. D-Fructose diffusion extracellular to periplasm
   D-Fructose [extracellular space] ⇌ D-Fructose [periplasm]

517. D-fructose transport via PEP:Pyr PTS, periplasmatic
   D-Fructose [periplasm] + Phosphoenolpyruvate [cytosol] → D-Fructose 1-phosphate [cytosol] + Pyruvate [cytosol]

518. L-Fucose 1-phosphate diffusion extracellular to periplasm
   L-Fucose 1-phosphate [extracellular space] ⇌ L-Fucose 1-phosphate [periplasm]

519. Fucose 1-phosphate transport via phosphate antiport, periplasmatic
   L-Fucose 1-phosphate [periplasm] + 2 phosphate [cytosol] ⇌ L-Fucose 1-phosphate [cytosol] + 2 phosphate [periplasm]

520. Fumarate diffusion extracellular to periplasm
   Fumarate [extracellular space] ⇌ Fumarate [periplasm]

521. Fumarate transport via proton symport (2 H), periplasmatic
   Fumarate [periplasm] + 2 H+ [periplasm] → Fumarate [cytosol] + 2 H+ [cytosol]

522. Fumarate transport via diffusion, periplasmatic
   Fumarate [cytosol] ⇌ Fumarate [periplasm]

523. fumarate irreversible transport via symport, periplasmatic
   Fumarate [periplasm] + H+ [periplasm] → Fumarate [cytosol] + H+ [cytosol]

524. fluvstatin-glucuronide diffusion extracellular to periplasm
   fluvstatin-glucuronide [extracellular space] ⇌ fluvstatin-glucuronide [periplasm]

525. Glucuronate transport in via proton symport fluvstatin-glucuronide, periplasmatic
   fluvstatin-glucuronide [periplasm] + H+ [periplasm] → fluvstatin-glucuronide [cytosol] + H+ [cytosol]

526. des-isopropyl-dihydro-fluvastatin-tetranor-glucuronide diffusion extracellular to periplasm
   des-isopropyl-dihydro-fluvastatin-tetranor-glucuronide [extracellular space] ⇌ des-isopropyl-dihydro-fluvastatin-tetranor-glucuronide [periplasm]

527. Glucuronate transport in via proton symport des-isopropyl-dihydro-fluvastatin-tetranor-glucuronide, periplasmatic
   des-isopropyl-dihydro-fluvastatin-tetranor-glucuronide [periplasm] + H+ [periplasm] → des-isopropyl-dihydro-fluvastatin-tetranor-glucuronide [cytosol] + H+ [cytosol]

528. beta-glucuronidase reaction product export des-isopropyl-dihydro-fluvastatin-tetranor, periplasmatic
   des-isopropyl-dihydro-fluvastatin-tetranor [cytosol] → des-isopropyl-dihydro-fluvastatin-tetranor [periplasm]

529. des-isopropyl-dihydro-fluvastatin-tetranor diffusion extracellular to periplasm
   des-isopropyl-dihydro-fluvastatin-tetranor [extracellular space] ⇌ des-isopropyl-dihydro-fluvastatin-tetranor [periplasm]

530. beta-glucuronidase reaction product export fluvastatin, periplasmatic
   fluvastatin [cytosol] → fluvastatin [periplasm]

531. fluvastatin diffusion extracellular to periplasm
   fluvastatin [extracellular space] ⇌ fluvastatin [periplasm]

532. D-Glucose 6-phosphate diffusion extracellular to periplasm
   D-Glucose 6-phosphate [extracellular space] ⇌ D-Glucose 6-phosphate [periplasm]

533. Glucose-6-phosphate transport via phosphate antiport, periplasmatic
   D-Glucose 6-phosphate [periplasm] + 2 phosphate [cytosol] → D-Glucose 6-phosphate [cytosol] + 2 phosphate [periplasm]

534. D-Galactonate diffusion extracellular to periplasm
   D-Galactonate [extracellular space] ⇌ D-Galactonate [periplasm]

535. D-galactonate transport via proton symport, reversible, periplasmatic
   D-Galactonate [periplasm] + H+ [periplasm] ⇌ D-Galactonate [cytosol] + H+ [cytosol]

536. D-Galactarate diffusion extracellular to periplasm
   D-Galactarate [extracellular space] ⇌ D-Galactarate [periplasm]

537. galactarate transport in via proton symport, periplasmatic
   D-Galactarate [periplasm] + H+ [periplasm] ⇌ D-Galactarate [cytosol] + H+ [cytosol]

538. galactitol diffusion extracellular to periplasm
   galactitol [extracellular space] ⇌ galactitol [periplasm]

539. Galactitol transport via PEP:Pyr PTS, periplasmatic
   galactitol [periplasm] + Phosphoenolpyruvate [cytosol] → Galactitol 1-phosphate [cytosol] + Pyruvate [cytosol]

540. galacturonate transport in via proton symport, periplasmatic
   D-Galacturonate [cytosol] + H+ [cytosol] ⇌ D-Galacturonate [periplasm] + H+ [periplasm]

541. D-Galacturonate diffusion extracellular to periplasm
   D-Galacturonate [extracellular space] ⇌ D-Galacturonate [periplasm]

542. D-Galactose diffusion extracellular to periplasm
   D-Galactose [extracellular space] ⇌ D-Galactose [periplasm]

543. D-galactose transport via ABC system, periplasmatic, EC 3.6.3.17
   ATP [cytosol] + D-Galactose [periplasm] + H2O [cytosol] → ADP [cytosol] + D-Galactose [cytosol] + H+ [cytosol] + phosphate [cytosol]

544. Galactose Transport (Uniport), periplasmatic
   D-Galactose [periplasm] ⇌ D-Galactose [cytosol]

545. D-Galactose Transport via Proton Symport, periplasmatic
   D-Galactose [periplasm] + 2 H+ [periplasm] → D-Galactose [cytosol] + 2 H+ [cytosol]

546. D-Glucosamine diffusion extracellular to periplasm
   D-Glucosamine [extracellular space] ⇌ D-Glucosamine [periplasm]

547. D-glucosamine transport via PEP:Pyr PTS, periplasmatic
   D-Glucosamine [periplasm] + Phosphoenolpyruvate [cytosol] → D-Glucosamine 6-phosphate [cytosol] + Pyruvate [cytosol]

548. gamma-butyrobetaine transport, periplasmatic
   gamma-butyrobetaine [cytosol] → gamma-butyrobetaine [periplasm]

549. glucuronide-conjugate of 3-methoxy-acetaminophen diffusion extracellular to periplasm
   glucuronide-conjugate of 3-methoxy-acetaminophen [extracellular space] ⇌ glucuronide-conjugate of 3-methoxy-acetaminophen [periplasm]

550. Glucuronate transport in via proton symport glucuronide-conjugate of 3-methoxy-acetaminophen, periplasmatic
   glucuronide-conjugate of 3-methoxy-acetaminophen [periplasm] + H+ [periplasm] → glucuronide-conjugate of 3-methoxy-acetaminophen [cytosol] + H+ [cytosol]

551. D-gluconate diffusion extracellular to periplasm
   D-gluconate [extracellular space] ⇌ D-gluconate [periplasm]

552. D-gluconate transport via proton symport, reversible, periplasmatic
   D-gluconate [periplasm] + H+ [periplasm] ⇌ D-gluconate [cytosol] + H+ [cytosol]

553. D-glucarate(2-) diffusion extracellular to periplasm
   D-glucarate(2-) [extracellular space] ⇌ D-glucarate(2-) [periplasm]

554. glucarate transport in via proton symport, periplasmatic
   D-glucarate(2-) [periplasm] + H+ [periplasm] ⇌ D-glucarate(2-) [cytosol] + H+ [cytosol]

555. D-glucuronate diffusion extracellular to periplasm
   D-glucuronate [extracellular space] ⇌ D-glucuronate [periplasm]

556. glucuronate transport in via proton symport, periplasmatic
   D-glucuronate [periplasm] + H+ [periplasm] ⇌ D-glucuronate [cytosol] + H+ [cytosol]

557. D-glucose diffusion extracellular to periplasm
   D-glucose [extracellular space] ⇌ D-glucose [periplasm]

558. D-glucose transport via ABC system, periplasmatic, EC 3.6.3.17
   ATP [cytosol] + D-glucose [periplasm] + H2O [cytosol] → ADP [cytosol] + D-glucose [cytosol] + H+ [cytosol] + phosphate [cytosol]

559. D-glucose transport via PEP:Pyr PTS, periplasmatic
   D-glucose [periplasm] + Phosphoenolpyruvate [cytosol] → D-Glucose 6-phosphate [cytosol] + Pyruvate [cytosol]

560. L-glutamine diffusion extracellular to periplasm
   L-glutamine [extracellular space] ⇌ L-glutamine [periplasm]

561. L-glutamine transport via ABC system, periplasmatic, EC 3.6.3.21
   ATP [cytosol] + L-glutamine [periplasm] + H2O [cytosol] → ADP [cytosol] + L-glutamine [cytosol] + H+ [cytosol] + phosphate [cytosol]

562. L-glutamine reversible transport via proton symport, periplasmatic
   L-glutamine [periplasm] + H+ [periplasm] ⇌ L-glutamine [cytosol] + H+ [cytosol]

563. Galantamine Glucuronide diffusion extracellular to periplasm
   Galantamine Glucuronide [extracellular space] ⇌ Galantamine Glucuronide [periplasm]

564. Glucuronate transport in via proton symport Galantamine Glucuronide, periplasmatic
   Galantamine Glucuronide [periplasm] + H+ [periplasm] → Galantamine Glucuronide [cytosol] + H+ [cytosol]

565. beta-glucuronidase reaction product export Galantamine, periplasmatic
   Galantamine [cytosol] → Galantamine [periplasm]

566. Galantamine diffusion extracellular to periplasm
   Galantamine [extracellular space] ⇌ Galantamine [periplasm]

567. L-glutamate diffusion extracellular to periplasm
   L-glutamate [extracellular space] ⇌ L-glutamate [periplasm]

568. L-glutamate transport via ABC system, periplasmatic, EC 3.6.3.21
   ATP [cytosol] + L-glutamate [periplasm] + H2O [cytosol] → ADP [cytosol] + L-glutamate [cytosol] + H+ [cytosol] + phosphate [cytosol]

569. L-glutamate transport in via proton symport, periplasmatic
   L-glutamate [periplasm] + H+ [periplasm] → L-glutamate [cytosol] + H+ [cytosol]

570. Major Facilitator (Mfs) Tcdb:2.A.18.6.3, periplasmatic
   L-glutamate [periplasm] + Sodium [periplasm] → L-glutamate [cytosol] + Sodium [cytosol]

571. Glycyl-L-asparagine diffusion extracellular to periplasm
   Glycyl-L-asparagine [extracellular space] ⇌ Glycyl-L-asparagine [periplasm]

572. Glycyl-L-asparagine transport via ABC system, periplasmatic
   ATP [cytosol] + Glycyl-L-asparagine [periplasm] + H2O [cytosol] → ADP [cytosol] + Glycyl-L-asparagine [cytosol] + H+ [cytosol] + phosphate [cytosol]

573. Glycyl-L-aspartate diffusion extracellular to periplasm
   Glycyl-L-aspartate [extracellular space] ⇌ Glycyl-L-aspartate [periplasm]

574. Glycyl-L-aspartate transport via ABC system, periplasmatic
   ATP [cytosol] + Glycyl-L-aspartate [periplasm] + H2O [cytosol] → ADP [cytosol] + Glycyl-L-aspartate [cytosol] + H+ [cytosol] + phosphate [cytosol]

575. glycine betaine diffusion extracellular to periplasm
   glycine betaine [extracellular space] ⇌ glycine betaine [periplasm]

576. Glycine betaine transport via ABC system, periplasmatic
   ATP [cytosol] + glycine betaine [periplasm] + H2O [cytosol] → ADP [cytosol] + glycine betaine [cytosol] + H+ [cytosol] + phosphate [cytosol]

577. Glycine betaine transport via proton symport, reversible, periplasmatic
   glycine betaine [periplasm] + H+ [periplasm] ⇌ glycine betaine [cytosol] + H+ [cytosol]

578. Glycerol 3-phosphate diffusion extracellular to periplasm
   Glycerol 3-phosphate [extracellular space] ⇌ Glycerol 3-phosphate [periplasm]

579. sn-Glycerol 3-phosphate transport via ABC system, periplasmatic, EC 3.6.3.20
   ATP [cytosol] + Glycerol 3-phosphate [periplasm] + H2O [cytosol] → ADP [cytosol] + Glycerol 3-phosphate [cytosol] + H+ [cytosol] + phosphate [cytosol]

580. glycerol-3-phosphate transport in via proton symport irreversible, periplasmatic
   Glycerol 3-phosphate [periplasm] + H+ [periplasm] → Glycerol 3-phosphate [cytosol] + H+ [cytosol]

581. glycolate diffusion extracellular to periplasm
   glycolate [extracellular space] ⇌ glycolate [periplasm]

582. glycolate transport via proton symport, reversible, periplasmatic
   glycolate [periplasm] + H+ [periplasm] ⇌ glycolate [cytosol] + H+ [cytosol]

583. Gly-Cys diffusion extracellular to periplasm
   Gly-Cys [extracellular space] ⇌ Gly-Cys [periplasm]

584. Gly-Cys ABC transporter, periplasmatic
   ATP [cytosol] + Gly-Cys [periplasm] + H2O [cytosol] → ADP [cytosol] + Gly-Cys [cytosol] + H+ [cytosol] + phosphate [cytosol]

585. Glycerol diffusion extracellular to periplasm
   Glycerol [extracellular space] ⇌ Glycerol [periplasm]

586. Glycerol Transport via Channel, periplasmatic
   Glycerol [cytosol] ⇌ Glycerol [periplasm]

587. Glycyl-L-glutamine diffusion extracellular to periplasm
   Glycyl-L-glutamine [extracellular space] ⇌ Glycyl-L-glutamine [periplasm]

588. Glycyl-L-glutamine transport via ABC system, periplasmatic
   ATP [cytosol] + Glycyl-L-glutamine [periplasm] + H2O [cytosol] → ADP [cytosol] + Glycyl-L-glutamine [cytosol] + H+ [cytosol] + phosphate [cytosol]

589. Glycyl-L-glutamate diffusion extracellular to periplasm
   Glycyl-L-glutamate [extracellular space] ⇌ Glycyl-L-glutamate [periplasm]

590. Glycyl-L-glutamate transport via ABC system, periplasmatic
   ATP [cytosol] + Glycyl-L-glutamate [periplasm] + H2O [cytosol] → ADP [cytosol] + Glycyl-L-glutamate [cytosol] + H+ [cytosol] + phosphate [cytosol]

591. Glycylleucine diffusion extracellular to periplasm
   Glycylleucine [extracellular space] ⇌ Glycylleucine [periplasm]

592. Transport of Glycylleucine by the Apical Pept1 Amino Acid Transporters, periplasmatic
   Glycylleucine [periplasm] + H+ [periplasm] → Glycylleucine [cytosol] + H+ [cytosol]

593. Glycyl-L-methionine diffusion extracellular to periplasm
   Glycyl-L-methionine [extracellular space] ⇌ Glycyl-L-methionine [periplasm]

594. Glycyl-L-methionine transport via ABC system, periplasmatic
   ATP [cytosol] + Glycyl-L-methionine [periplasm] + H2O [cytosol] → ADP [cytosol] + Glycyl-L-methionine [cytosol] + H+ [cytosol] + phosphate [cytosol]

595. Glycylphenylalanine diffusion extracellular to periplasm
   Glycylphenylalanine [extracellular space] ⇌ Glycylphenylalanine [periplasm]

596. Glycyl-L-phenylalanine transport via ABC system, periplasmatic
   ATP [cytosol] + Glycylphenylalanine [periplasm] + H2O [cytosol] → ADP [cytosol] + Glycylphenylalanine [cytosol] + H+ [cytosol] + phosphate [cytosol]

597. Glycylproline diffusion extracellular to periplasm
   Glycylproline [extracellular space] ⇌ Glycylproline [periplasm]

598. Glycyl-L-proline transport via ABC system, periplasmatic
   ATP [cytosol] + Glycylproline [periplasm] + H2O [cytosol] → ADP [cytosol] + Glycylproline [cytosol] + H+ [cytosol] + phosphate [cytosol]

599. Glycyl-L-tyrosine diffusion extracellular to periplasm
   Glycyl-L-tyrosine [extracellular space] ⇌ Glycyl-L-tyrosine [periplasm]

600. Glycyl-L-tyrosine transport via ABC system, periplasmatic
   ATP [cytosol] + Glycyl-L-tyrosine [periplasm] + H2O [cytosol] → ADP [cytosol] + Glycyl-L-tyrosine [cytosol] + H+ [cytosol] + phosphate [cytosol]

601. Glycine diffusion extracellular to periplasm
   Glycine [extracellular space] ⇌ Glycine [periplasm]

602. Glycine Reversible Transport via Proton Symport, periplasmatic
   Glycine [periplasm] + H+ [periplasm] ⇌ Glycine [cytosol] + H+ [cytosol]

603. Gemfibrozil 1-O-Beta-Glucuronide diffusion extracellular to periplasm
   Gemfibrozil 1-O-Beta-Glucuronide [extracellular space] ⇌ Gemfibrozil 1-O-Beta-Glucuronide [periplasm]

604. Glucuronate transport in via proton symport Gemfibrozil 1-O-Beta-Glucuronide, periplasmatic
   Gemfibrozil 1-O-Beta-Glucuronide [periplasm] + H+ [periplasm] → Gemfibrozil 1-O-Beta-Glucuronide [cytosol] + H+ [cytosol]

605. M3 Glucuronide diffusion extracellular to periplasm
   M3 Glucuronide [extracellular space] ⇌ M3 Glucuronide [periplasm]

606. Glucuronate transport in via proton symport M3 Glucuronide, periplasmatic
   M3 Glucuronide [periplasm] + H+ [periplasm] → M3 Glucuronide [cytosol] + H+ [cytosol]

607. beta-glucuronidase reaction product export Gemfibrozil M3 (Benzoic Acid Metabolite), periplasmatic
   Gemfibrozil M3 (Benzoic Acid Metabolite) [cytosol] → Gemfibrozil M3 (Benzoic Acid Metabolite) [periplasm]

608. Gemfibrozil M3 (Benzoic Acid Metabolite) diffusion extracellular to periplasm
   Gemfibrozil M3 (Benzoic Acid Metabolite) [extracellular space] ⇌ Gemfibrozil M3 (Benzoic Acid Metabolite) [periplasm]

609. M2 Glucuronide diffusion extracellular to periplasm
   M2 Glucuronide [extracellular space] ⇌ M2 Glucuronide [periplasm]

610. Glucuronate transport in via proton symport M2 Glucuronide, periplasmatic
   M2 Glucuronide [periplasm] + H+ [periplasm] → M2 Glucuronide [cytosol] + H+ [cytosol]

611. beta-glucuronidase reaction product export Gemfibrozil M2 (Benzyl Alcohol Metabolite), periplasmatic
   Gemfibrozil M2 (Benzyl Alcohol Metabolite) [cytosol] → Gemfibrozil M2 (Benzyl Alcohol Metabolite) [periplasm]

612. Gemfibrozil M2 (Benzyl Alcohol Metabolite) diffusion extracellular to periplasm
   Gemfibrozil M2 (Benzyl Alcohol Metabolite) [extracellular space] ⇌ Gemfibrozil M2 (Benzyl Alcohol Metabolite) [periplasm]

613. M1 Glucuronide diffusion extracellular to periplasm
   M1 Glucuronide [extracellular space] ⇌ M1 Glucuronide [periplasm]

614. Glucuronate transport in via proton symport M1 Glucuronide, periplasmatic
   M1 Glucuronide [periplasm] + H+ [periplasm] → M1 Glucuronide [cytosol] + H+ [cytosol]

615. beta-glucuronidase reaction product export Gemfibrozil M1 (4-Ring Hydroxylated Metabolite), periplasmatic
   Gemfibrozil M1 (4-Ring Hydroxylated Metabolite) [cytosol] → Gemfibrozil M1 (4-Ring Hydroxylated Metabolite) [periplasm]

616. Gemfibrozil M1 (4-Ring Hydroxylated Metabolite) diffusion extracellular to periplasm
   Gemfibrozil M1 (4-Ring Hydroxylated Metabolite) [extracellular space] ⇌ Gemfibrozil M1 (4-Ring Hydroxylated Metabolite) [periplasm]

617. beta-glucuronidase reaction product export Gemfibrozil, periplasmatic
   Gemfibrozil [cytosol] → Gemfibrozil [periplasm]

618. Gemfibrozil diffusion extracellular to periplasm
   Gemfibrozil [extracellular space] ⇌ Gemfibrozil [periplasm]

619. Guanosine diffusion extracellular to periplasm
   Guanosine [extracellular space] ⇌ Guanosine [periplasm]

620. Guanosine Transport in via Proton Symport Reversible, periplasmatic
   Guanosine [periplasm] + H+ [periplasm] ⇌ Guanosine [cytosol] + H+ [cytosol]

621. glucuronide-thiomethyl-acetaminophen conjugate diffusion extracellular to periplasm
   glucuronide-thiomethyl-acetaminophen conjugate [extracellular space] ⇌ glucuronide-thiomethyl-acetaminophen conjugate [periplasm]

622. Glucuronate transport in via proton symport glucuronide-thiomethyl-acetaminophen conjugate, periplasmatic
   glucuronide-thiomethyl-acetaminophen conjugate [periplasm] + H+ [periplasm] → glucuronide-thiomethyl-acetaminophen conjugate [cytosol] + H+ [cytosol]

623. Water diffusion extracellular to periplasm
   H2O [extracellular space] ⇌ H2O [periplasm]

624. H2O Transport via Diffusion, periplasmatic
   H2O [periplasm] ⇌ H2O [cytosol]

625. hydrogen transport, periplasmatic
   Hydrogen [cytosol] ⇌ Hydrogen [periplasm]

626. Hydrogen diffusion extracellular to periplasm
   Hydrogen [extracellular space] ⇌ Hydrogen [periplasm]

627. Hexadecanoate (n-C16:0) diffusion extracellular to periplasm
   Hexadecanoate (n-C16:0) [extracellular space] ⇌ Hexadecanoate (n-C16:0) [periplasm]

628. Hexadecanoate transport via proton symport, periplasmatic
   H+ [periplasm] + Hexadecanoate (n-C16:0) [periplasm] → H+ [cytosol] + Hexadecanoate (n-C16:0) [cytosol]

629. hexanesulfonate diffusion extracellular to periplasm
   hexanesulfonate [extracellular space] ⇌ hexanesulfonate [periplasm]

630. hexanesulfonate transport via ABC system, periplasmatic
   ATP [cytosol] + H2O [cytosol] + hexanesulfonate [periplasm] → ADP [cytosol] + H+ [cytosol] + hexanesulfonate [cytosol] + phosphate [cytosol]

631. Mercury (Hg+2) ABC transporter, periplasmatic
   ATP [cytosol] + H2O [cytosol] + Hg2+ [cytosol] → ADP [cytosol] + H+ [cytosol] + Hg2+ [periplasm] + phosphate [cytosol]

632. Hg2+ diffusion extracellular to periplasm
   Hg2+ [extracellular space] ⇌ Hg2+ [periplasm]

633. L-histidine diffusion extracellular to periplasm
   L-histidine [extracellular space] ⇌ L-histidine [periplasm]

634. L-histidine transport via ABC system, periplasmatic, EC 3.6.3.21
   ATP [cytosol] + H2O [cytosol] + L-histidine [periplasm] → ADP [cytosol] + H+ [cytosol] + L-histidine [cytosol] + phosphate [cytosol]

635. L-histidine reversible transport via proton symport, periplasmatic
   H+ [periplasm] + L-histidine [periplasm] ⇌ H+ [cytosol] + L-histidine [cytosol]

636. Hesperetin 3,7-Diglucuronide diffusion extracellular to periplasm
   Hesperetin 3,7-Diglucuronide [extracellular space] ⇌ Hesperetin 3,7-Diglucuronide [periplasm]

637. Glucuronate transport in via proton symport Hesperetin 3 7-Diglucuronide, periplasmatic
   H+ [periplasm] + Hesperetin 3,7-Diglucuronide [periplasm] → H+ [cytosol] + Hesperetin 3,7-Diglucuronide [cytosol]

638. Hesperetin 3-O-Glucuronide 7-Sulfate diffusion extracellular to periplasm
   Hesperetin 3-O-Glucuronide 7-Sulfate [extracellular space] ⇌ Hesperetin 3-O-Glucuronide 7-Sulfate [periplasm]

639. Glucuronate transport in via proton symport Hesperetin 3-O-Glucuronide 7-Sulfate, periplasmatic
   H+ [periplasm] + Hesperetin 3-O-Glucuronide 7-Sulfate [periplasm] → H+ [cytosol] + Hesperetin 3-O-Glucuronide 7-Sulfate [cytosol]

640. Hesperetin 3-O-Glucuronide (Aglycone Of Hesperidin) diffusion extracellular to periplasm
   Hesperetin 3-O-Glucuronide (Aglycone Of Hesperidin) [extracellular space] ⇌ Hesperetin 3-O-Glucuronide (Aglycone Of Hesperidin) [periplasm]

641. Glucuronate transport in via proton symport Hesperetin 3-O-Glucuronide (Aglycone Of Hesperidin), periplasmatic
   H+ [periplasm] + Hesperetin 3-O-Glucuronide (Aglycone Of Hesperidin) [periplasm] → H+ [cytosol] + Hesperetin 3-O-Glucuronide (Aglycone Of Hesperidin) [cytosol]

642. beta-glucuronidase reaction product export Hesperetin 3-O-Glucuronide (Aglycone Of Hesperidin), periplasmatic
   Hesperetin 3-O-Glucuronide (Aglycone Of Hesperidin) [cytosol] → Hesperetin 3-O-Glucuronide (Aglycone Of Hesperidin) [periplasm]

643. beta-glucuronidase reaction product export Hesperetin 3-O-Sulfate, periplasmatic
   Hesperetin 3-O-Sulfate [cytosol] → Hesperetin 3-O-Sulfate [periplasm]

644. Hesperetin 3-O-Sulfate diffusion extracellular to periplasm
   Hesperetin 3-O-Sulfate [extracellular space] ⇌ Hesperetin 3-O-Sulfate [periplasm]

645. Hesperetin 7-O-Glucuronide 3-Sulfate diffusion extracellular to periplasm
   Hesperetin 7-O-Glucuronide 3-Sulfate [extracellular space] ⇌ Hesperetin 7-O-Glucuronide 3-Sulfate [periplasm]

646. Glucuronate transport in via proton symport Hesperetin 7-O-Glucuronide 3-Sulfate, periplasmatic
   H+ [periplasm] + Hesperetin 7-O-Glucuronide 3-Sulfate [periplasm] → H+ [cytosol] + Hesperetin 7-O-Glucuronide 3-Sulfate [cytosol]

647. Hesperetin 7-O-Glucuronide (Aglycone Of Hesperidin) diffusion extracellular to periplasm
   Hesperetin 7-O-Glucuronide (Aglycone Of Hesperidin) [extracellular space] ⇌ Hesperetin 7-O-Glucuronide (Aglycone Of Hesperidin) [periplasm]

648. Glucuronate transport in via proton symport Hesperetin 7-O-Glucuronide (Aglycone Of Hesperidin), periplasmatic
   H+ [periplasm] + Hesperetin 7-O-Glucuronide (Aglycone Of Hesperidin) [periplasm] → H+ [cytosol] + Hesperetin 7-O-Glucuronide (Aglycone Of Hesperidin) [cytosol]

649. beta-glucuronidase reaction product export Hesperetin 7-O-Glucuronide (Aglycone Of Hesperidin), periplasmatic
   Hesperetin 7-O-Glucuronide (Aglycone Of Hesperidin) [cytosol] → Hesperetin 7-O-Glucuronide (Aglycone Of Hesperidin) [periplasm]

650. beta-glucuronidase reaction product export Hesperetin 7-O-Sulfate, periplasmatic
   Hesperetin 7-O-Sulfate [cytosol] → Hesperetin 7-O-Sulfate [periplasm]

651. Hesperetin 7-O-Sulfate diffusion extracellular to periplasm
   Hesperetin 7-O-Sulfate [extracellular space] ⇌ Hesperetin 7-O-Sulfate [periplasm]

652. beta-glucuronidase reaction product export Hesperetin, periplasmatic
   Hesperetin [cytosol] → Hesperetin [periplasm]

653. Hesperetin diffusion extracellular to periplasm
   Hesperetin [extracellular space] ⇌ Hesperetin [periplasm]

654. Hypoxanthine diffusion extracellular to periplasm
   Hypoxanthine [extracellular space] ⇌ Hypoxanthine [periplasm]

655. Hypoxanthine transport irreversible, periplasmatic
   Hypoxanthine [periplasm] → Hypoxanthine [cytosol]

656. proton diffusion extracellular to periplasm
   H+ [extracellular space] ⇌ H+ [periplasm]

657. ibuprofen acyl glucuronide diffusion extracellular to periplasm
   ibuprofen acyl glucuronide [extracellular space] ⇌ ibuprofen acyl glucuronide [periplasm]

658. Glucuronate transport in via proton symport ibuprofen acyl glucuronide, periplasmatic
   H+ [periplasm] + ibuprofen acyl glucuronide [periplasm] → H+ [cytosol] + ibuprofen acyl glucuronide [cytosol]

659. beta-glucuronidase reaction product export ibuprofen-S, periplasmatic
   ibuprofen-S [cytosol] → ibuprofen-S [periplasm]

660. ibuprofen-S diffusion extracellular to periplasm
   ibuprofen-S [extracellular space] ⇌ ibuprofen-S [periplasm]

661. L-Idonate diffusion extracellular to periplasm
   L-Idonate [extracellular space] ⇌ L-Idonate [periplasm]

662. L-idonate transport via proton symport, reversible, periplasmatic, EC 3.6.3
   H+ [periplasm] + L-Idonate [periplasm] ⇌ H+ [cytosol] + L-Idonate [cytosol]

663. L-isoleucine diffusion extracellular to periplasm
   L-isoleucine [extracellular space] ⇌ L-isoleucine [periplasm]

664. L-isoleucine transport via ABC system, periplasmatic
   ATP [cytosol] + H2O [cytosol] + L-isoleucine [periplasm] → ADP [cytosol] + H+ [cytosol] + L-isoleucine [cytosol] + phosphate [cytosol]

665. L-isoleucine reversible transport via proton symport, periplasmatic
   H+ [periplasm] + L-isoleucine [periplasm] ⇌ H+ [cytosol] + L-isoleucine [cytosol]

666. Transport of L-Isoleucine  via Sodium Symport, periplasmatic
   L-isoleucine [periplasm] + Sodium [periplasm] → L-isoleucine [cytosol] + Sodium [cytosol]

667. Indomethacin Glucuronide diffusion extracellular to periplasm
   Indomethacin Glucuronide [extracellular space] ⇌ Indomethacin Glucuronide [periplasm]

668. Glucuronate transport in via proton symport Indomethacin Glucuronide, periplasmatic
   H+ [periplasm] + Indomethacin Glucuronide [periplasm] → H+ [cytosol] + Indomethacin Glucuronide [cytosol]

669. beta-glucuronidase reaction product export Indomethacin, periplasmatic
   Indomethacin [cytosol] → Indomethacin [periplasm]

670. Indomethacin diffusion extracellular to periplasm
   Indomethacin [extracellular space] ⇌ Indomethacin [periplasm]

671. indole-3-acetate diffusion extracellular to periplasm
   indole-3-acetate [extracellular space] ⇌ indole-3-acetate [periplasm]

672. Indole-3-acetate transport in via proton symport reversible, periplasmatic
   H+ [periplasm] + indole-3-acetate [periplasm] ⇌ H+ [cytosol] + indole-3-acetate [cytosol]

673. Indole diffusion extracellular to periplasm
   Indole [extracellular space] ⇌ Indole [periplasm]

674. Indole transport via proton symport, reversible, periplasmatic
   H+ [periplasm] + Indole [periplasm] ⇌ H+ [cytosol] + Indole [cytosol]

675. Inosine diffusion extracellular to periplasm
   Inosine [extracellular space] ⇌ Inosine [periplasm]

676. Inosine Transport in via Proton Symport, Reversible, periplasmatic
   H+ [periplasm] + Inosine [periplasm] ⇌ H+ [cytosol] + Inosine [cytosol]

677. Indanyl Glucuronide M1 diffusion extracellular to periplasm
   Indanyl Glucuronide M1 [extracellular space] ⇌ Indanyl Glucuronide M1 [periplasm]

678. Glucuronate transport in via proton symport Indanyl Glucuronide M1, periplasmatic
   H+ [periplasm] + Indanyl Glucuronide M1 [periplasm] → H+ [cytosol] + Indanyl Glucuronide M1 [cytosol]

679. beta-glucuronidase reaction product export Indinavir, periplasmatic
   Indinavir [cytosol] → Indinavir [periplasm]

680. Indinavir diffusion extracellular to periplasm
   Indinavir [extracellular space] ⇌ Indinavir [periplasm]

681. Isethionic acid diffusion extracellular to periplasm
   Isethionic acid [extracellular space] ⇌ Isethionic acid [periplasm]

682. isethionate transport via ABC system, periplasmatic
   ATP [cytosol] + H2O [cytosol] + Isethionic acid [periplasm] → ADP [cytosol] + H+ [cytosol] + Isethionic acid [cytosol] + phosphate [cytosol]

683. Isoniazid diffusion extracellular to periplasm
   Isoniazid [extracellular space] ⇌ Isoniazid [periplasm]

684. Isoniazid permease, periplasmatic
   Isoniazid [periplasm] ⇌ Isoniazid [cytosol]

685. Isosorbide 5-Mononitrate 2-Beta-D-Glucuronide diffusion extracellular to periplasm
   Isosorbide 5-Mononitrate 2-Beta-D-Glucuronide [extracellular space] ⇌ Isosorbide 5-Mononitrate 2-Beta-D-Glucuronide [periplasm]

686. Glucuronate transport in via proton symport Isosorbide 5-Mononitrate 2-Beta-D-Glucuronide, periplasmatic
   H+ [periplasm] + Isosorbide 5-Mononitrate 2-Beta-D-Glucuronide [periplasm] → H+ [cytosol] + Isosorbide 5-Mononitrate 2-Beta-D-Glucuronide [cytosol]